Metabolic pathways - Streptomyces fungicidicus (part 3 of 9)
KEGG pathway sfug01100
Organism: Streptomyces fungicidicus (Prokaryotes > Bacteria > Actinomycetota > Streptomyces)
Derived from the reference map by orthology, which does not show that the pathway is active here.
Only part of this genome's gene assignments is listed here.

Guanine ribonucleotide biosynthesis, IMP => GDP,GTP (module M00050, complete in this genome):
Step 1: IMP <=> Xanthosine 5'-phosphate. IMP + NAD+ + H2O <=> Xanthosine 5'-phosphate + NADH + H+ (R01130, EC 1.1.1.205). Catalysed by IMP dehydrogenase: CNQ36_21495, CNQ36_21500.
Step 2: Xanthosine 5'-phosphate <=> GMP. ATP + Xanthosine 5'-phosphate + Ammonia <=> AMP + Diphosphate + GMP (R01230, EC 6.3.5.2). Catalysed by GMP synthase (glutamine-hydrolysing): CNQ36_21570. Alternatively: ATP + Xanthosine 5'-phosphate + L-Glutamine + H2O <=> AMP + Diphosphate + GMP + L-Glutamate (R01231, EC 6.3.5.2). Catalysed by GMP synthase (glutamine-hydrolysing): CNQ36_21570.
Step 3: GMP <=> GDP. ATP + GMP <=> ADP + GDP (R00332, EC 2.7.4.8). Catalysed by guanylate kinase: CNQ36_05910.
Step 4: GDP <=> GTP. ATP + GDP <=> ADP + GTP (R00330, EC 2.7.4.6). Catalysed by nucleoside-diphosphate kinase: CNQ36_11885.

Ectoine biosynthesis, aspartate => ectoine (module M00033, complete in this genome):
Step 1: L-Aspartate <=> 4-Phospho-L-aspartate. Reaction R00480 (CNQ36_18795), as in step 1 of module M00016.
Step 2: 4-Phospho-L-aspartate <=> L-Aspartate 4-semialdehyde. Reaction R02291 (CNQ36_12040, CNQ36_18800), as in step 2 of module M00016.
Step 3: L-Aspartate 4-semialdehyde <=> L-2,4-Diaminobutanoate. L-Glutamate + L-Aspartate 4-semialdehyde <=> 2-Oxoglutarate + L-2,4-Diaminobutanoate (R06977, EC 2.6.1.76). Catalysed by diaminobutyrate-2-oxoglutarate transaminase: ectB (CNQ36_08060).
Step 4: L-2,4-Diaminobutanoate <=> N(gamma)-Acetyldiaminobutyrate. L-2,4-Diaminobutanoate + Acetyl-CoA <=> N(gamma)-Acetyldiaminobutyrate + CoA (R06978, EC 2.3.1.178). Catalysed by L-2,4-diaminobutyric acid acetyltransferase: ectA (CNQ36_08055).
Step 5: N(gamma)-Acetyldiaminobutyrate <=> Ectoine. N(gamma)-Acetyldiaminobutyrate <=> H2O + Ectoine (R06979, EC 4.2.1.108). Catalysed by L-ectoine synthase: ectC (CNQ36_08065).

Pantothenate biosynthesis, valine/L-aspartate => pantothenate (module M00119, complete in this genome):
Step 1: L-Valine <=> 3-Methyl-2-oxobutanoic acid. Reaction R01214 (CNQ36_06260, CNQ36_27835), as in step 5 of module M00019.
Step 2: 3-Methyl-2-oxobutanoic acid <=> 2-Dehydropantoate. 5,10-Methylenetetrahydrofolate + 3-Methyl-2-oxobutanoic acid + H2O <=> Tetrahydrofolate + 2-Dehydropantoate (R01226, EC 2.1.2.11). Catalysed by 3-methyl-2-oxobutanoate hydroxymethyltransferase: panB (CNQ36_10015).
Step 3: 2-Dehydropantoate <=> (R)-Pantoate. (R)-Pantoate + NADP+ <=> 2-Dehydropantoate + NADPH + H+ (R02472, EC 1.1.1.169). Catalysed by 2-dehydropantoate 2-reductase: CNQ36_27545.
Step 4: New starting compound: L-Aspartate <=> beta-Alanine. L-Aspartate <=> beta-Alanine + CO2 (R00489, EC 4.1.1.11, 4.1.1.15). Catalysed by aspartate 1-decarboxylase: CNQ36_03370; glutamate decarboxylase: CNQ36_14870.
Step 5: (R)-Pantoate + beta-Alanine <=> Pantothenate. ATP + (R)-Pantoate + beta-Alanine <=> AMP + Diphosphate + Pantothenate (R02473, EC 6.3.2.1). Catalysed by pantoate--beta-alanine ligase: CNQ36_19515.

Coenzyme A biosynthesis, pantothenate => CoA (module M00120, complete in this genome):
Step 1: Pantothenate <=> D-4'-Phosphopantothenate. ATP + Pantothenate <=> ADP + D-4'-Phosphopantothenate (R03018, EC 2.7.1.33). Catalysed by type I pantothenate kinase: CNQ36_21285; type III pantothenate kinase: CNQ36_19530.
Step 2: D-4'-Phosphopantothenate <=> (R)-4'-Phosphopantothenoyl-L-cysteine. CTP + D-4'-Phosphopantothenate + L-Cysteine <=> CMP + Diphosphate + (R)-4'-Phosphopantothenoyl-L-cysteine (R04231, EC 6.3.2.5). Catalysed by phosphopantothenoylcysteine decarboxylase / phosphopantothenate---cysteine ligase: coaBC (CNQ36_05900).
Step 3: (R)-4'-Phosphopantothenoyl-L-cysteine <=> Pantetheine 4'-phosphate. (R)-4'-Phosphopantothenoyl-L-cysteine <=> Pantetheine 4'-phosphate + CO2 (R03269, EC 4.1.1.36). Catalysed by phosphopantothenoylcysteine decarboxylase / phosphopantothenate---cysteine ligase: coaBC.
Step 4: Pantetheine 4'-phosphate <=> Dephospho-CoA. ATP + Pantetheine 4'-phosphate <=> Diphosphate + Dephospho-CoA (R03035, EC 2.7.7.3). Catalysed by pantetheine-phosphate adenylyltransferase: CNQ36_28060.
Step 5: Dephospho-CoA <=> CoA. ATP + Dephospho-CoA <=> ADP + CoA (R00130, EC 2.7.1.24). Catalysed by dephospho-CoA kinase: CNQ36_08805.

Biotin biosynthesis, pimeloyl-ACP/CoA => biotin (module M00123, complete in this genome):
Step 1: Pimeloyl-[acyl-carrier protein] <=> 8-Amino-7-oxononanoate. Pimeloyl-[acyl-carrier protein] + L-Alanine <=> 8-Amino-7-oxononanoate + Acyl-carrier protein + CO2 (R10124, EC 2.3.1.47). Catalysed by 8-amino-7-oxononanoate synthase: CNQ36_04855.
Step 2: New starting compound: Pimeloyl-CoA <=> 8-Amino-7-oxononanoate. Pimeloyl-CoA + L-Alanine <=> 8-Amino-7-oxononanoate + CoA + CO2 (R03210, EC 2.3.1.47). Catalysed by 8-amino-7-oxononanoate synthase: CNQ36_04855.
Step 3: 8-Amino-7-oxononanoate <=> 7,8-Diaminononanoate. S-Adenosyl-L-methionine + 8-Amino-7-oxononanoate <=> S-Adenosyl-4-methylthio-2-oxobutanoate + 7,8-Diaminononanoate (R03231, EC 2.6.1.62). Catalysed by adenosylmethionine---8-amino-7-oxononanoate aminotransferase: CNQ36_04865.
Step 4: 7,8-Diaminononanoate <=> Dethiobiotin. ATP + 7,8-Diaminononanoate + CO2 <=> ADP + Orthophosphate + Dethiobiotin (R03182, EC 6.3.3.3). Catalysed by dethiobiotin synthetase: CNQ36_04870.
Step 5: Dethiobiotin <=> Biotin. Dethiobiotin + Sulfur donor + 2 S-Adenosyl-L-methionine + 2 e- + 2 H+ <=> Biotin + 2 L-Methionine + 2 5'-Deoxyadenosine (R01078, EC 2.8.1.6). Catalysed by biotin synthase: CNQ36_04860.

Pyrimidine deoxyribonucleotide biosynthesis, UDP => dTTP (module M00938, complete in this genome):
Step 1: UDP <=> dUDP. Reaction R02018 (CNQ36_23720, CNQ36_28970, CNQ36_23715), as in step 7 of module M00053.
Step 2: dUDP <=> dUTP. Reaction R02331 (CNQ36_11885), as in step 8 of module M00053.
Step 3: dUTP <=> dUMP. dUTP + H2O <=> dUMP + Diphosphate (R02100, EC 3.6.1.23). Catalysed by dUTP diphosphatase: CNQ36_29275.
Step 4: dUMP <=> dTMP. dUMP + 5,10-Methylenetetrahydrofolate <=> Dihydrofolate + dTMP (R02101, EC 2.1.1.45). Catalysed by thymidylate synthase: CNQ36_33245.
Step 5: dTMP <=> dTDP. Reaction R02094.
Step 6: dTDP <=> dTTP. ATP + dTDP <=> ADP + dTTP (R02093, EC 2.7.4.6). Catalysed by nucleoside-diphosphate kinase: CNQ36_11885.

GABA (gamma-Aminobutyrate) shunt (module M00027, complete in this genome):
Step 1: L-Glutamate <=> 4-Aminobutanoate. L-Glutamate <=> 4-Aminobutanoate + CO2 (R00261, EC 4.1.1.15). Catalysed by glutamate decarboxylase: CNQ36_14870.
Step 2: 4-Aminobutanoate <=> Succinate semialdehyde. 4-Aminobutanoate + 2-Oxoglutarate <=> Succinate semialdehyde + L-Glutamate (R01648, EC 2.6.1.19). Catalysed by 4-aminobutyrate aminotransferase: CNQ36_27000; 4-aminobutyrate aminotransferase / (S)-3-amino-2-methylpropionate transaminase / 5-aminovalerate transaminase: gabT (CNQ36_28405).
Step 3: Succinate semialdehyde <=> Succinate. Succinate semialdehyde + NAD+ + H2O <=> Succinate + NADH + H+ (R00713, EC 1.2.1.16). Catalysed by succinate-semialdehyde dehydrogenase / glutarate-semialdehyde dehydrogenase: CNQ36_04675, gabD2 (CNQ36_21545). Alternatively: Succinate semialdehyde + NADP+ + H2O <=> Succinate + NADPH + H+ (R00714, EC 1.2.1.16, 1.2.1.79). Catalysed by succinate-semialdehyde dehydrogenase / glutarate-semialdehyde dehydrogenase: CNQ36_04675, gabD2.

Methionine degradation (module M00035, complete in this genome):
Step 1: L-Methionine <=> S-Adenosyl-L-methionine. Orthophosphate + Diphosphate + S-Adenosyl-L-methionine <=> ATP + L-Methionine + H2O (R00177, EC 2.5.1.6). Catalysed by S-adenosylmethionine synthetase: CNQ36_05895.
Step 2: S-Adenosyl-L-methionine <=> S-Adenosyl-L-homocysteine. S-Adenosyl-L-methionine + DNA cytosine <=> S-Adenosyl-L-homocysteine + 5-Methylcytosine in DNA (R04858, EC 2.1.1.37). Catalysed by DNA (cytosine-5)-methyltransferase 1: CNQ36_12985, CNQ36_24240.
Step 3: S-Adenosyl-L-homocysteine <=> L-Homocysteine. S-Adenosyl-L-homocysteine + H2O <=> Adenosine + L-Homocysteine (R00192, EC 3.13.2.1). Catalysed by adenosylhomocysteinase: CNQ36_13785.
Step 4: L-Serine + L-Homocysteine <=> L-Cystathionine. L-Serine + L-Homocysteine <=> L-Cystathionine + H2O (R01290, EC 4.2.1.22). Catalysed by cystathionine beta-synthase: CNQ36_14065.

Adenine ribonucleotide biosynthesis, IMP => ADP,ATP (module M00049, complete in this genome):
Step 1: IMP <=> N6-(1,2-Dicarboxyethyl)-AMP. GTP + IMP + L-Aspartate <=> GDP + Orthophosphate + N6-(1,2-Dicarboxyethyl)-AMP (R01135, EC 6.3.4.4). Catalysed by adenylosuccinate synthase: CNQ36_18715.
Step 2: N6-(1,2-Dicarboxyethyl)-AMP <=> AMP. N6-(1,2-Dicarboxyethyl)-AMP <=> Fumarate + AMP (R01083, EC 4.3.2.2). Catalysed by adenylosuccinate lyase: CNQ36_05030.
Step 3: AMP <=> ADP. ATP + AMP <=> 2 ADP (R00127, EC 2.7.4.3). Catalysed by adenylate kinase: CNQ36_21180.
Step 4: ADP <=> ATP. ATP + NDP <=> ADP + Nucleoside triphosphate (R00331, EC 2.7.4.6). Catalysed by nucleoside-diphosphate kinase: CNQ36_11885.

Assimilatory sulfate reduction, sulfate => H2S (module M00176, complete in this genome):
Step 1: Sulfate <=> Adenylyl sulfate. ATP + Sulfate <=> Diphosphate + Adenylyl sulfate (R00529, EC 2.7.7.4). Catalysed by sulfate adenylyltransferase subunit 1: CNQ36_26095, CNQ36_29745; sulfate adenylyltransferase subunit 2: CNQ36_26100, CNQ36_29740.
Step 2: Adenylyl sulfate <=> 3'-Phosphoadenylyl sulfate. ATP + Adenylyl sulfate <=> ADP + 3'-Phosphoadenylyl sulfate (R00509, EC 2.7.1.25). Catalysed by adenylylsulfate kinase: cysC (CNQ36_26105).
Step 3: 3'-Phosphoadenylyl sulfate <=> Sulfite. Thioredoxin + 3'-Phosphoadenylyl sulfate <=> Thioredoxin disulfide + Sulfite + Adenosine 3',5'-bisphosphate (R02021, EC 1.8.4.8). Catalysed by phosphoadenosine phosphosulfate reductase: CNQ36_26110, CNQ36_29735.
Step 4: Sulfite <=> Hydrogen sulfide. Hydrogen sulfide + 6 Oxidized ferredoxin + 3 H2O <=> Sulfite + 6 Reduced ferredoxin + 6 H+ (R00859, EC 1.8.7.1). Catalysed by sulfite reductase (ferredoxin): CNQ36_26120, CNQ36_29765.

UDP-Glc biosynthesis, Glc => UDP-Glc (module M00549, complete in this genome):
Step 1: alpha-D-Glucose <=> alpha-D-Glucose 6-phosphate. Reaction R01786 (CNQ36_04225, CNQ36_09480, CNQ36_15625, CNQ36_26770, CNQ36_27075), as in step 1 of module M00001. Alternatively: Reaction R02189 (CNQ36_22980), as in step 1 of module M00001.
Step 2: alpha-D-Glucose 6-phosphate <=> D-Glucose 1-phosphate. D-Glucose 1-phosphate <=> alpha-D-Glucose 6-phosphate (R00959, EC 5.4.2.2). Catalysed by phosphoglucomutase: CNQ36_32660.
Step 3: D-Glucose 1-phosphate <=> UDP-glucose. UTP + D-Glucose 1-phosphate <=> Diphosphate + UDP-glucose (R00289, EC 2.7.7.9). Catalysed by UTP--glucose-1-phosphate uridylyltransferase: galU (CNQ36_14570).

Glycine cleavage system (module M00621, complete in this genome):
Step 1: Glycine + Lipoylprotein <=> [Protein]-S8-aminomethyldihydrolipoyllysine + CO2 (R03425, EC 1.4.4.2). Catalysed by glycine cleavage system P protein (glycine dehydrogenase): CNQ36_05435.
Step 2: [Protein]-S8-aminomethyldihydrolipoyllysine + Tetrahydrofolate <=> Dihydrolipoylprotein + 5,10-Methylenetetrahydrofolate + Ammonia (R04125, EC 2.1.2.10). Catalysed by glycine cleavage system T protein (aminomethyltransferase): gcvT (CNQ36_25040).
Step 3: Dihydrolipoylprotein <=> Lipoylprotein. Dihydrolipoylprotein + NAD+ <=> Lipoylprotein + NADH + H+ (R03815, EC 1.8.1.4). Catalysed by dihydrolipoyl dehydrogenase: lpdA.
Step 4: From the substrate of step 2: Glycine + Tetrahydrofolate <=> Ammonia + 5,10-Methylenetetrahydrofolate. Glycine + Tetrahydrofolate + NAD+ <=> 5,10-Methylenetetrahydrofolate + Ammonia + CO2 + NADH + H+ (R01221, EC 1.4.1.27). Catalysed by glycine cleavage system P protein (glycine dehydrogenase): CNQ36_05435; dihydrolipoyl dehydrogenase: lpdA; glycine cleavage system T protein (aminomethyltransferase): gcvT; glycine cleavage system H protein: gcvH (CNQ36_25035).

Galactose degradation, Leloir pathway, galactose => alpha-D-glucose-1P (module M00632, complete in this genome):
Step 1: D-Galactose <=> alpha-D-Galactose (R10619, EC 5.1.3.3). Catalysed by aldose 1-epimerase: CNQ36_10905, CNQ36_10975, CNQ36_18615.
Step 2: alpha-D-Galactose <=> alpha-D-Galactose 1-phosphate. ATP + alpha-D-Galactose <=> ADP + alpha-D-Galactose 1-phosphate (R01092, EC 2.7.1.6). Catalysed by galactokinase: galK (CNQ36_14330).
Step 3: alpha-D-Galactose 1-phosphate + UDP-glucose <=> UDP-alpha-D-galactose + D-Glucose 1-phosphate. UDP-glucose + alpha-D-Galactose 1-phosphate <=> D-Glucose 1-phosphate + UDP-alpha-D-galactose (R00955, EC 2.7.7.12). Catalysed by UDPglucose--hexose-1-phosphate uridylyltransferase: galT (CNQ36_14340).
Step 4: UDP-alpha-D-galactose <=> UDP-glucose. UDP-glucose <=> UDP-alpha-D-galactose (R00291, EC 5.1.3.2). Catalysed by UDP-glucose 4-epimerase: galE (CNQ36_13620), galE (CNQ36_14335), CNQ36_18250, CNQ36_19780, galE (CNQ36_30950).

Leucine biosynthesis, 2-oxoisovalerate => 2-oxoisocaproate (module M00432, complete in this genome):
Step 1: 3-Methyl-2-oxobutanoic acid + Acetyl-CoA <=> alpha-Isopropylmalate. alpha-Isopropylmalate + CoA <=> Acetyl-CoA + 3-Methyl-2-oxobutanoic acid + H2O (R01213, EC 2.3.3.13). Catalysed by 2-isopropylmalate synthase: leuA (CNQ36_11475), CNQ36_27840.
Step 2: alpha-Isopropylmalate => (2R,3S)-3-Isopropylmalate. alpha-Isopropylmalate <=> 2-Isopropylmaleate + H2O (R03968, EC 4.2.1.33). Catalysed by 3-isopropylmalate/(R)-2-methylmalate dehydratase large subunit: leuC (CNQ36_27975); 3-isopropylmalate/(R)-2-methylmalate dehydratase small subunit: leuD (CNQ36_27980). Then: (2R,3S)-3-Isopropylmalate <=> 2-Isopropylmaleate + H2O (R04001, EC 4.2.1.33). Catalysed by 3-isopropylmalate/(R)-2-methylmalate dehydratase large subunit: leuC; 3-isopropylmalate/(R)-2-methylmalate dehydratase small subunit: leuD.
Step 3: (2R,3S)-3-Isopropylmalate <=> 4-Methyl-2-oxopentanoate. (2R,3S)-3-Isopropylmalate + NAD+ <=> (2S)-2-Isopropyl-3-oxosuccinate + NADH + H+ (R04426, EC 1.1.1.85). Catalysed by 3-isopropylmalate dehydrogenase: CNQ36_27830. Then: 4-Methyl-2-oxopentanoate + CO2 <=> (2S)-2-Isopropyl-3-oxosuccinate (R01652). Non-enzymatic.

dTDP-L-Rha biosynthesis, Glc-1P => dTDP-L-Rha (module M00793, complete in this genome):
Step 1: D-Glucose 1-phosphate <=> dTDP-glucose. dTTP + D-Glucose 1-phosphate <=> Diphosphate + dTDP-glucose (R02328, EC 2.7.7.24). Catalysed by glucose-1-phosphate thymidylyltransferase: CNQ36_02625, CNQ36_11825.
Step 2: dTDP-glucose <=> dTDP-4-oxo-6-deoxy-D-glucose. dTDP-glucose <=> dTDP-4-oxo-6-deoxy-D-glucose + H2O (R06513, EC 4.2.1.46). Catalysed by dTDP-glucose 4,6-dehydratase: rfbB (CNQ36_11820), CNQ36_18210, CNQ36_32415.
Step 3: dTDP-4-oxo-6-deoxy-D-glucose <=> dTDP-4-dehydro-beta-L-rhamnose (R06514, EC 5.1.3.13). Catalysed by dTDP-4-dehydrorhamnose 3,5-epimerase: rfbC (CNQ36_11810), rfbC (CNQ36_29560).
Step 4: dTDP-4-dehydro-beta-L-rhamnose <=> dTDP-L-rhamnose. dTDP-L-rhamnose + NADP+ <=> dTDP-4-dehydro-beta-L-rhamnose + NADPH + H+ (R02777, EC 1.1.1.133). Catalysed by dTDP-4-dehydrorhamnose reductase: rfbD (CNQ36_11815).

Lipoic acid biosynthesis, plants and bacteria, octanoyl-ACP => dihydrolipoyl-E2/H (module M00881, complete in this genome):
Step 1: Octanoyl-[acp] <=> [Lipoyl-carrier protein E2]-N6-octanoyl-L-lysine. Octanoyl-[acp] + Lipoyl-carrier protein E2 <=> [Lipoyl-carrier protein E2]-N6-octanoyl-L-lysine + Acyl-carrier protein (R12427, EC 2.3.1.181). Catalysed by lipoyl(octanoyl) transferase: CNQ36_09785.
Step 2: [Lipoyl-carrier protein E2]-N6-octanoyl-L-lysine <=> Enzyme N6-(dihydrolipoyl)lysine. [Lipoyl-carrier protein E2]-N6-octanoyl-L-lysine + [Fe-S] cluster scaffold protein carrying a [4Fe-4S]2+ cluster + 2 S-Adenosyl-L-methionine + 2 Reduced [2Fe-2S] ferredoxin + 8 H+ <=> Enzyme N6-(dihydrolipoyl)lysine + [Fe-S] cluster scaffold protein + 2 Hydrogen sulfide + 4 Fe2+ + 2 L-Methionine + 2 5'-Deoxyadenosine + 2 Oxidized [2Fe-2S] ferredoxin (R12423, EC 2.8.1.8). Catalysed by lipoyl synthase: lipA (CNQ36_09790).
Step 3: From the substrate of step 1: Octanoyl-[acp] <=> [Glycine cleavage system H]-N6-octanoyl-L-lysine. Octanoyl-[acp] + Glycine cleavage system H <=> [Glycine cleavage system H]-N6-octanoyl-L-lysine + Acyl-carrier protein (R12428, EC 2.3.1.181). Catalysed by lipoyl(octanoyl) transferase: CNQ36_09785.
Step 4: [Glycine cleavage system H]-N6-octanoyl-L-lysine <=> Dihydrolipoylprotein. [Glycine cleavage system H]-N6-octanoyl-L-lysine + [Fe-S] cluster scaffold protein carrying a [4Fe-4S]2+ cluster + 2 S-Adenosyl-L-methionine + 2 Reduced [2Fe-2S] ferredoxin + 8 H+ <=> Dihydrolipoylprotein + [Fe-S] cluster scaffold protein + 2 Hydrogen sulfide + 4 Fe2+ + 2 L-Methionine + 2 5'-Deoxyadenosine + 2 Oxidized [2Fe-2S] ferredoxin (R12424, EC 2.8.1.8). Catalysed by lipoyl synthase: lipA.

Proline metabolism (module M00972, complete in this genome):
Step 1: L-Ornithine <=> L-Glutamate 5-semialdehyde. L-Ornithine + 2-Oxoglutarate <=> L-Glutamate 5-semialdehyde + L-Glutamate (R00667, EC 2.6.1.13). Catalysed by ornithine--oxo-acid transaminase: rocD (CNQ36_04760), CNQ36_31035.
Step 2: L-Glutamate 5-semialdehyde <=> (S)-1-Pyrroline-5-carboxylate. L-Glutamate 5-semialdehyde <=> (S)-1-Pyrroline-5-carboxylate + H2O (R03314). Non-enzymatic.
Step 3: (S)-1-Pyrroline-5-carboxylate <=> L-Proline. L-Proline + NAD+ <=> (S)-1-Pyrroline-5-carboxylate + NADH + H+ (R01248, EC 1.5.1.2). Catalysed by pyrroline-5-carboxylate reductase: proC (CNQ36_19710). Alternatively: L-Proline + NADP+ <=> (S)-1-Pyrroline-5-carboxylate + NADPH + H+ (R01251, EC 1.5.1.2). Catalysed by pyrroline-5-carboxylate reductase: proC.
Step 4: L-Proline <=> (S)-1-Pyrroline-5-carboxylate. L-Proline + Quinone <=> (S)-1-Pyrroline-5-carboxylate + Hydroquinone (R01253, EC 1.5.5.2). Catalysed by proline dehydrogenase: CNQ36_27815.

Serine biosynthesis, glycerate-3P => serine (module M00020, complete in this genome):
Step 1: 3-Phospho-D-glycerate <=> 3-Phosphonooxypyruvate. 3-Phospho-D-glycerate + NAD+ <=> 3-Phosphonooxypyruvate + NADH + H+ (R01513, EC 1.1.1.95). Catalysed by D-3-phosphoglycerate dehydrogenase / 2-oxoglutarate reductase: CNQ36_27795.
Step 2: 3-Phosphonooxypyruvate <=> O-Phospho-L-serine. O-Phospho-L-serine + 2-Oxoglutarate <=> 3-Phosphonooxypyruvate + L-Glutamate (R04173, EC 2.6.1.52). Catalysed by phosphoserine aminotransferase: CNQ36_15305.
Step 3: O-Phospho-L-serine <=> L-Serine. O-Phospho-L-serine + H2O <=> L-Serine + Orthophosphate (R00582, EC 3.1.3.3). Catalysed by phosphoserine phosphatase: serB (CNQ36_07725).

C10-C20 isoprenoid biosynthesis, bacteria (module M00364, complete in this genome):
Step 1: Dimethylallyl diphosphate + Isopentenyl diphosphate <=> Geranyl diphosphate. Dimethylallyl diphosphate + Isopentenyl diphosphate <=> Diphosphate + Geranyl diphosphate (R01658, EC 2.5.1.1). Catalysed by geranylgeranyl diphosphate synthase, type I: CNQ36_23810, CNQ36_26845, CNQ36_31005.
Step 2: Geranyl diphosphate + Isopentenyl diphosphate <=> trans,trans-Farnesyl diphosphate. Geranyl diphosphate + Isopentenyl diphosphate <=> Diphosphate + trans,trans-Farnesyl diphosphate (R02003, EC 2.5.1.10). Catalysed by geranylgeranyl diphosphate synthase, type I: CNQ36_23810, CNQ36_26845, CNQ36_31005.
Step 3: trans,trans-Farnesyl diphosphate + Isopentenyl diphosphate <=> Geranylgeranyl diphosphate. trans,trans-Farnesyl diphosphate + Isopentenyl diphosphate <=> Diphosphate + Geranylgeranyl diphosphate (R02061, EC 2.5.1.29). Catalysed by geranylgeranyl diphosphate synthase, type I: CNQ36_23810, CNQ36_26845, CNQ36_31005.

Proline biosynthesis, glutamate => proline (module M00015, complete in this genome):
Step 1: L-Glutamate <=> L-Glutamyl 5-phosphate. ATP + L-Glutamate <=> ADP + L-Glutamyl 5-phosphate (R00239, EC 2.7.2.11). Catalysed by glutamate 5-kinase: CNQ36_11755.
Step 2: L-Glutamyl 5-phosphate <=> L-Glutamate 5-semialdehyde. L-Glutamate 5-semialdehyde + Orthophosphate + NADP+ <=> L-Glutamyl 5-phosphate + NADPH + H+ (R03313, EC 1.2.1.41). Catalysed by glutamate-5-semialdehyde dehydrogenase: CNQ36_11745.
Step 3: L-Glutamate 5-semialdehyde <=> (S)-1-Pyrroline-5-carboxylate. L-Glutamate 5-semialdehyde <=> (S)-1-Pyrroline-5-carboxylate + H2O (R03314). Non-enzymatic.
Step 4: (S)-1-Pyrroline-5-carboxylate <=> L-Proline. Reaction R01251 (proC), as in step 3 of module M00972.

Dissimilatory nitrate reduction, nitrate => ammonia (module M00530, complete in this genome):
Step 1: Nitrate <=> Nitrite. Nitrite + Acceptor + H2O <=> Nitrate + Reduced acceptor (R00798, EC 1.7.99.-). Catalysed by assimilatory nitrate reductase electron transfer subunit: CNQ36_11300; nitrate reductase / nitrite oxidoreductase, alpha subunit: CNQ36_31675, CNQ36_33125; nitrate reductase / nitrite oxidoreductase, beta subunit: narH (CNQ36_31680), narH (CNQ36_33120); assimilatory nitrate reductase catalytic subunit: CNQ36_11255; nitrate reductase gamma subunit: narI (CNQ36_31690), narI (CNQ36_33110). Alternatively: Nitrate + Hydroquinone <=> Nitrite + Quinone + H2O (R09497, EC 1.7.5.1). Catalysed by nitrate reductase / nitrite oxidoreductase, alpha subunit: CNQ36_31675, CNQ36_33125; nitrate reductase / nitrite oxidoreductase, beta subunit: narH; nitrate reductase gamma subunit: narI.
Step 2: Nitrite <=> Ammonia. Ammonia + 3 NAD+ + 2 H2O <=> Nitrite + 3 NADH + 3 H+ (R00787, EC 1.7.1.15). Catalysed by nitrite reductase (NADH) large subunit: CNQ36_11305; nitrite reductase (NADH) small subunit: nirD (CNQ36_11310).

Pyruvate oxidation, pyruvate => acetyl-CoA (module M00307, complete in this genome):
Step 1: Pyruvate + Thiamin diphosphate => 2-(alpha-Hydroxyethyl)thiamine diphosphate. Pyruvate + Thiamin diphosphate <=> 2-(alpha-Hydroxyethyl)thiamine diphosphate + CO2 (R00014, EC 1.2.4.1, 2.2.1.6). Catalysed by pyruvate dehydrogenase E1 component subunit alpha: pdhA (CNQ36_31545); pyruvate dehydrogenase E1 component subunit beta: CNQ36_31540; pyruvate dehydrogenase E1 component: aceE (CNQ36_09740), aceE (CNQ36_10800); acetolactate synthase I/II/III large subunit: CNQ36_12570, CNQ36_27780; acetolactate synthase I/III small subunit: CNQ36_27785.
Step 2: 2-(alpha-Hydroxyethyl)thiamine diphosphate + Enzyme N6-(lipoyl)lysine <=> [Dihydrolipoyllysine-residue acetyltransferase] S-acetyldihydrolipoyllysine + Thiamin diphosphate (R03270, EC 1.2.4.1). Catalysed by pyruvate dehydrogenase E1 component subunit alpha: pdhA; pyruvate dehydrogenase E1 component subunit beta: CNQ36_31540; pyruvate dehydrogenase E1 component: aceE.
Step 3: [Dihydrolipoyllysine-residue acetyltransferase] S-acetyldihydrolipoyllysine => Acetyl-CoA + Enzyme N6-(dihydrolipoyl)lysine. Acetyl-CoA + Enzyme N6-(dihydrolipoyl)lysine <=> CoA + [Dihydrolipoyllysine-residue acetyltransferase] S-acetyldihydrolipoyllysine (R02569, EC 2.3.1.12). Catalysed by pyruvate dehydrogenase E2 component (dihydrolipoyllysine-residue acetyltransferase): sucB (CNQ36_09730), CNQ36_31535.
- Alternative to steps 1-3: Pyruvate <=> Acetyl-CoA. Pyruvate + CoA + NAD+ <=> Acetyl-CoA + CO2 + NADH + H+ (R00209, EC 1.2.1.104). Catalysed by pyruvate dehydrogenase E1 component subunit alpha: pdhA; pyruvate dehydrogenase E1 component subunit beta: CNQ36_31540; pyruvate dehydrogenase E1 component: aceE; dihydrolipoyl dehydrogenase: lpdA; pyruvate dehydrogenase E2 component (dihydrolipoyllysine-residue acetyltransferase): sucB, CNQ36_31535. Alternatively: 2 Reduced ferredoxin + Acetyl-CoA + CO2 + 2 H+ <=> 2 Oxidized ferredoxin + Pyruvate + CoA (R01196, EC 1.2.7.11). Catalysed by 2-oxoglutarate/2-oxoacid ferredoxin oxidoreductase subunit alpha: CNQ36_20665, CNQ36_29730; 2-oxoglutarate/2-oxoacid ferredoxin oxidoreductase subunit beta: CNQ36_20660, CNQ36_29725.
Step 4: Enzyme N6-(dihydrolipoyl)lysine <=> Enzyme N6-(lipoyl)lysine. Reaction R07618 (lpdA), as in step 6 of module M00009.

Phosphatidylethanolamine (PE) biosynthesis, PA => PS => PE (module M00093, complete in this genome):
Step 1: Phosphatidate <=> CDP-diacylglycerol. CTP + Phosphatidate <=> Diphosphate + CDP-diacylglycerol (R01799, EC 2.7.7.41). Catalysed by phosphatidate cytidylyltransferase: CNQ36_28270.
Step 2: CDP-diacylglycerol <=> Phosphatidylserine. CDP-diacylglycerol + L-Serine <=> CMP + Phosphatidylserine (R01800, EC 2.7.8.8). Catalysed by CDP-diacylglycerol---serine O-phosphatidyltransferase: pssA (CNQ36_27150).
Step 3: Phosphatidylserine <=> Phosphatidylethanolamine. Phosphatidylserine <=> Phosphatidylethanolamine + CO2 (R02055, EC 4.1.1.65). Catalysed by phosphatidylserine decarboxylase: CNQ36_27155.

GDP-Man biosynthesis, Fru-6P => GDP-Man (module M01000, complete in this genome):
Step 1: D-Fructose 6-phosphate <=> D-Mannose 6-phosphate. D-Mannose 6-phosphate <=> D-Fructose 6-phosphate (R00772, EC 5.3.1.8). Catalysed by mannose-6-phosphate isomerase: manA (CNQ36_13800).
Step 2: D-Mannose 6-phosphate <=> D-Mannose 1-phosphate (R01818, EC 5.4.2.8). Catalysed by phosphomannomutase: CNQ36_13815, CNQ36_22170; mannose-1-phosphate guanylyltransferase / phosphomannomutase: CNQ36_05485.
Step 3: D-Mannose 1-phosphate <=> GDP-mannose. GTP + D-Mannose 1-phosphate <=> Diphosphate + GDP-mannose (R00885, EC 2.7.7.13). Catalysed by mannose-1-phosphate guanylyltransferase: CNQ36_13875; mannose-1-phosphate guanylyltransferase / phosphomannomutase: CNQ36_05485.

Phosphate acetyltransferase-acetate kinase pathway, acetyl-CoA => acetate (module M00579, complete in this genome):
Step 1: Acetyl-CoA <=> Acetyl phosphate. Acetyl-CoA + Orthophosphate <=> CoA + Acetyl phosphate (R00230, EC 2.3.1.8). Catalysed by phosphate acetyltransferase: CNQ36_24725.
Step 2: Acetyl phosphate <=> Acetate. ATP + Acetate <=> ADP + Acetyl phosphate (R00315, EC 2.7.2.1). Catalysed by acetate kinase: CNQ36_24720.

Reductive citrate cycle (Arnon-Buchanan cycle) (module M00173, partly present):
Step 1: Acetyl-CoA <=> Pyruvate. Reaction R01196 (CNQ36_20665, CNQ36_29730, CNQ36_20660, CNQ36_29725), as in the alternative to steps 1-3 of module M00307.
Step 2: Pyruvate <=> Phosphoenolpyruvate. ATP + Pyruvate + Orthophosphate <=> AMP + Phosphoenolpyruvate + Diphosphate (R00206, EC 2.7.9.1). Catalysed by pyruvate, orthophosphate dikinase: CNQ36_11325, CNQ36_31600.
Step 3: Phosphoenolpyruvate <=> Oxaloacetate. Orthophosphate + Oxaloacetate <=> H2O + Phosphoenolpyruvate + CO2 (R00345, EC 4.1.1.31). Catalysed by phosphoenolpyruvate carboxylase: CNQ36_14295.
- Alternative to steps 2-3: Pyruvate <=> Oxaloacetate. ATP + Pyruvate + HCO3- <=> ADP + Orthophosphate + Oxaloacetate (R00344, EC 6.4.1.1). Catalysed by pyruvate carboxylase: CNQ36_02025.
Step 4: Oxaloacetate <=> (S)-Malate. Reaction R00342 (CNQ36_21735), as in step 10 of module M00009.
Step 5: (S)-Malate <=> Fumarate. Reaction R01082 (CNQ36_22935, aspA), as in step 9 of module M00009.
Step 6: Fumarate <=> Succinate. Reaction R02164 (sdhA, CNQ36_21875, CNQ36_23110, CNQ36_03195, CNQ36_21870, CNQ36_23105, CNQ36_03205, sdhC, CNQ36_21880), as in step 8 of module M00009.
Step 7: Succinate <=> Succinyl-CoA. Reaction R00405 (CNQ36_21680, CNQ36_27665, CNQ36_30185, CNQ36_21675, CNQ36_27660, CNQ36_30180), as in step 7 of module M00009.
Step 8: Succinyl-CoA <=> 2-Oxoglutarate. Reaction R01197 (CNQ36_20665, CNQ36_29730, CNQ36_20660, CNQ36_29725), as in the alternative to steps 4-5 of module M00009.
Step 9: 2-Oxoglutarate <=> Isocitrate. Reaction R00267 (CNQ36_03675), as in step 3 of module M00009.
Step 10: Isocitrate <=> cis-Aconitate. Reaction R01900 (acnA), as in step 2 of module M00009.
Step 11: cis-Aconitate <=> Citrate. Reaction R01325 (acnA), as in step 2 of module M00009.
Step 12: Citrate <=> (3S)-Citryl-CoA. Reaction R01322.
Step 13: (3S)-Citryl-CoA <=> Oxaloacetate + Acetyl-CoA. Reaction R00354.

Cobalamin biosynthesis, anaerobic, uroporphyrinogen III => sirohydrochlorin => cobyrinate a,c-diamide (module M00924, partly present):
Step 1: Uroporphyrinogen III <=> Precorrin 2. Reaction R03194 (cobA, CNQ36_19825), as in step 6 of module M00846.
Step 2: Precorrin 2 <=> Sirohydrochlorin. Reaction R03947 (cobA), as in step 7 of module M00846.
Step 3: Sirohydrochlorin <=> Cobalt-sirohydrochlorin. Sirohydrochlorin + Cobalt ion <=> Cobalt-sirohydrochlorin + 2 H+ (R05807, EC 4.99.1.3). Catalysed by sirohydrochlorin cobaltochelatase: CNQ36_08015.
Step 4: Cobalt-sirohydrochlorin <=> Cobalt-factor III. Cobalt-sirohydrochlorin + S-Adenosyl-L-methionine <=> Cobalt-factor III + S-Adenosyl-L-homocysteine (R05808, EC 2.1.1.151). Catalysed by precorrin-2/cobalt-factor-2 C20-methyltransferase: cobI (CNQ36_07985).
Step 5: Cobalt-factor III <=> Cobalt-precorrin 4. S-Adenosyl-L-methionine + Cobalt-factor III + Reduced acceptor <=> S-Adenosyl-L-homocysteine + Cobalt-precorrin 4 + Acceptor (R11580, EC 2.1.1.272). Catalysed by cobalt-precorrin 5A hydrolase / cobalt-factor III methyltransferase / precorrin-3B C17-methyltransferase: cobJ (CNQ36_08005).
Step 6: Cobalt-precorrin 4 <=> Cobalt-precorrin 5A. Cobalt-precorrin 4 + S-Adenosyl-L-methionine <=> Cobalt-precorrin 5A + S-Adenosyl-L-homocysteine (R05810, EC 2.1.1.271). Catalysed by precorrin-4/cobalt-precorrin-4 C11-methyltransferase: cobM (CNQ36_07995).
Step 7: Cobalt-precorrin 5A <=> Cobalt-precorrin 5B. Cobalt-precorrin 5A + H2O <=> Cobalt-precorrin 5B + Acetaldehyde (R07772, EC 3.7.1.12). Catalysed by cobalt-precorrin 5A hydrolase / cobalt-factor III methyltransferase / precorrin-3B C17-methyltransferase: cobJ.
Step 8: Cobalt-precorrin 5B <=> Cobalt-precorrin 6. Reaction R07773.
Step 9: Cobalt-precorrin 6 <=> Cobalt-dihydro-precorrin 6. Cobalt-precorrin 6 + NADH + H+ <=> Cobalt-dihydro-precorrin 6 + NAD+ (R05812, EC 1.3.1.106). Catalysed by precorrin-6A/cobalt-precorrin-6A reductase: CNQ36_03850.
Step 10: Cobalt-dihydro-precorrin 6 <=> Cobalt-precorrin 7. Cobalt-dihydro-precorrin 6 + S-Adenosyl-L-methionine <=> Cobalt-precorrin 7 + S-Adenosyl-L-homocysteine + CO2 (R07774, EC 2.1.1.196). Catalysed by precorrin-6B C5,15-methyltransferase / cobalt-precorrin-6B C5,C15-methyltransferase: cbiE (CNQ36_06450), CNQ36_08000.
Step 11: Cobalt-precorrin 7 <=> Cobalt-precorrin 8. Cobalt-precorrin 7 + S-Adenosyl-L-methionine <=> Cobalt-precorrin 8 + S-Adenosyl-L-homocysteine (R07775, EC 2.1.1.289). Catalysed by precorrin-6B C5,15-methyltransferase / cobalt-precorrin-6B C5,C15-methyltransferase: cbiE, CNQ36_08000.
Step 12: Cobalt-precorrin 8 <=> Cobyrinate (R05814, EC 5.4.99.60). Catalysed by precorrin-8X/cobalt-precorrin-8 methylmutase: CNQ36_08010.
Step 13: Cobyrinate <=> Cob(II)yrinate a,c diamide. Cobyrinate + 2 L-Glutamine + 2 ATP + 2 H2O <=> Cob(II)yrinate a,c diamide + 2 L-Glutamate + 2 ADP + 2 Orthophosphate (R05815, EC 6.3.5.11). Catalysed by cobyrinic acid a,c-diamide synthase: CNQ36_07980.

Cobalamin biosynthesis, aerobic, uroporphyrinogen III => precorrin 2 => cobyrinate a,c-diamide (module M00925, partly present):
Step 1: Uroporphyrinogen III <=> Precorrin 2. Reaction R03194 (cobA, CNQ36_19825), as in step 6 of module M00846.
Step 2: Precorrin 2 <=> Precorrin 3A. S-Adenosyl-L-methionine + Precorrin 2 <=> S-Adenosyl-L-homocysteine + Precorrin 3A + H+ (R03948, EC 2.1.1.130). Catalysed by precorrin-2/cobalt-factor-2 C20-methyltransferase: cobI.
Step 3: Precorrin 3A <=> Precorrin 3B. Reaction R05217.
Step 4: Precorrin 3B <=> Precorrin 4. S-Adenosyl-L-methionine + Precorrin 3B <=> S-Adenosyl-L-homocysteine + Precorrin 4 (R05180, EC 2.1.1.131). Catalysed by cobalt-precorrin 5A hydrolase / cobalt-factor III methyltransferase / precorrin-3B C17-methyltransferase: cobJ.
